One subsystem of Homo sapiens (RyanYip-Kat/scCompass), a genome-scale metabolic model of Homo sapiens: 79 reactions and 39 genes.

reaction | equation | compartment | EC | gene rule | PMID
Lactosylceramide 4-alpha-galactosyltransferase | Galgluside hs c + UDPgalactose => H+ + Thcrm hs c + UDP | cytosol | - | A4GALT | -
Arylsulfatase A | H2O + Sgalside hs c => Galside hs c + H+ + Sulfate | lysosome | - | ARSA | -
Galactocerebrosidase | Galside hs c + H2O => Crm hs c + D-Galactose | lysosome | - | GALC | -
N-acylsphingosine amidohydrolase | Crm hs c + H2O => Rtotal c + Sphings c | lysosome | - | ASAH1 or ASAH1 | -
UDP-GlcNAc:betaGal beta-1,3-N-acetylglucosaminyltransferase 3, Golgi apparatus | Galside hs c + UDPgalactose => Digalside hs c + H+ + UDP | golgi apparatus | - | B3GNT3 | -
Galactosylceramide sulfotransferase | Digalside hs c + 3'-Phosphoadenylyl sulfate => Digalsgalside hs c + H+ + Adenosine 3',5'-bisphosphate | golgi apparatus | 2.8.2.11 | GAL3ST1 | -
UDP-GlcNAc:betaGal beta-1,3-N-acetylglucosaminyltransferase 3, Golgi apparatus | Gluside hs c + UDPgalactose => Galgluside hs c + H+ + UDP | golgi apparatus | - | B3GNT3 | -
Lactosylceramide 4-alpha-galactosyltransferase | Galgluside hs c + UDPgalactose => H+ + Thcrm hs c + UDP | golgi apparatus | - | A4GALT | -
Beta-1,3-galactosyltransferase 3 | Thcrm hs c + UDP-N-acetyl-D-galactosamine => Gbside hs c + H+ + UDP | golgi apparatus | - | B3GALNT1 or B3GALNT1 or B3GALNT1 or B3GALNT1 | -
Beta-1,3-galactosyltransferase 5 | Gbside hs c + UDPgalactose => Galgbside hs g + H+ + UDP | golgi apparatus | - | B3GALT5 or B3GALT5 or B3GALT5 or B3GALT5 or B3GALT5 | -
UDP-GlcNAc:betaGal beta-1,3-N-acetylglucosaminyltransferase 3, Golgi apparatus | Galgbside hs g + UDP-N-acetyl-D-glucosamine => Acglcgalgbside hs g + H+ + UDP | golgi apparatus | - | B3GNT3 | -
UDP-GlcNAc:betaGal beta-1,3-N-acetylglucosaminyltransferase 3, Golgi apparatus | Acglcgalgbside hs g + UDPgalactose => Galacglcgalgbside hs c + H+ + UDP | golgi apparatus | - | B3GNT3 | -
Galactoside 2-alpha-L-fucosyltransferase 1 | Galgbside hs g + GDP-L-fucose => Fucgalgbside hs c + GDP + H+ | golgi apparatus | - | FUT1 | -
Beta-galactoside alpha-2,3-sialyltransferase, Golgi apparatus | Cmpacna c + Galgbside hs g => Acngalgbside hs g + CMP + H+ | golgi apparatus | - | ST3GAL2 | -
Alpha-N-acetylgalactosaminide alpha-2,6-sialyltransferase 2 | Acngalgbside hs g + Cmpacna c => Acn13acngalgbside hs c + CMP + H+ | golgi apparatus | - | ST6GALNAC2 | -
Alpha-N-acetylgalactosaminide alpha-2,6-sialyltransferase 2 | Acngalgbside hs g + Cmpacna c => Acn23acngalgbside hs c + CMP + H+ | golgi apparatus | - | ST6GALNAC2 | -
Beta-galactoside alpha-2,3-sialyltransferase | Acngalgbside hs g + Cmpacna c => Acnacngalgbside hs c + CMP + H+ | golgi apparatus | - | ST8SIA1 | -
UDP-GlcNAc:betaGal beta-1,3-N-acetylglucosaminyltransferase 3, Golgi apparatus | N-Acetyl-D-galactosamine + Gbside hs c => Acgbgbside hs c + H2O | golgi apparatus | - | B3GNT3 | -
Globoside alpha-1,3-N-acetylgalactosaminyltransferase 1 | Gbside hs c + UDP-N-acetyl-D-galactosamine => Acgagbside hs c + H+ + UDP | golgi apparatus | - | GBGT1 | -
UDP-GlcNAc:betaGal beta-1,3-N-acetylglucosaminyltransferase 3, Golgi apparatus | Thcrm hs c + UDPgalactose => Galthcrm hs g + H+ + UDP | golgi apparatus | - | B3GNT3 | -
UDP-GlcNAc:betaGal beta-1,3-N-acetylglucosaminyltransferase 3, Golgi apparatus | Galthcrm hs g + UDPgalactose => Galgalthcrm hs g + H+ + UDP | golgi apparatus | - | B3GNT3 | -
UDP-GlcNAc:betaGal beta-1,3-N-acetylglucosaminyltransferase 3, Golgi apparatus | Galgalthcrm hs g + UDPgalactose => Galgalgalthcrm hs c + H+ + UDP | golgi apparatus | - | B3GNT3 | -
Beta-1,4 N-acetylgalactosaminyltransferase | Galgluside hs c + UDP-N-acetyl-D-galactosamine => Ga2 hs g + H+ + UDP | golgi apparatus | - | B4GALNT1 | -
Beta-1,3-galactosyltransferase 4 | Ga2 hs g + UDPgalactose => Ga1 hs g + H+ + UDP | golgi apparatus | - | B3GALT4 | -
CMP-N-acetylneuraminate-beta-galactosamide-alpha-2,3-sialyltransferase, Golgi apparatus | Cmpacna c + Ga1 hs g => CMP + Gm1b hs g + H+ | golgi apparatus | - | ST3GAL2 | -
Alpha-N-acetylgalactosaminide alpha-2,6-sialyltransferase 3 | Cmpacna c + Gm1b hs g => CMP + Gd1alpha hs g + H+ | golgi apparatus | - | ST6GALNAC6 or ST6GALNAC3 or ST6GALNAC5 | -
Alpha-N-acetylgalactosaminide alpha-2,6-sialyltransferase 2 | Cmpacna c + Gd1alpha hs g => CMP + Gt1alpha hs g + H+ | golgi apparatus | - | ST6GALNAC2 | -
Alpha-N-acetylgalactosaminide alpha-2,6-sialyltransferase 2 | Cmpacna c + Gt1alpha hs g => CMP + Gq1balpha hs c + H+ | golgi apparatus | - | ST6GALNAC2 | -
Beta-galactoside alpha-2,3-sialyltransferase | Cmpacna c + Gm1b hs g => CMP + Gd1c hs c + H+ | golgi apparatus | - | ST8SIA5 | -
Alpha-N-acetylgalactosaminide alpha-2,6-sialyltransferase 2 | Cmpacna c + Ga2 hs g => CMP + Gm2a hs g + H+ | golgi apparatus | - | ST6GALNAC2 | -
UDP-GlcNAc:betaGal beta-1,3-N-acetylglucosaminyltransferase 3, Golgi apparatus | Gm2a hs g + UDPgalactose => Gm1a hs g + H+ + UDP | golgi apparatus | - | B3GNT3 | -
Alpha-N-acetylgalactosaminide alpha-2,6-sialyltransferase 2 | Cmpacna c + Gm1a hs g => CMP + Gd1b2 hs c + H+ | golgi apparatus | - | ST6GALNAC2 | -
Lactosylceramide alpha-2,3-sialyltransferase, Golgi apparatus | Cmpacna c + Galgluside hs c => CMP + Gm3 hs g + H+ | golgi apparatus | - | ST3GAL5 | -
Beta-1,4 N-acetylgalactosaminyltransferase | Gm3 hs g + UDP-N-acetyl-D-galactosamine => Gm2 hs g + H+ + UDP | golgi apparatus | - | B4GALNT1 | -
Beta-1,3-galactosyltransferase 4 | Gm2 hs g + UDPgalactose => Gm1 hs g + H+ + UDP | golgi apparatus | - | B3GALT4 | -
CMP-N-acetylneuraminate-beta-galactosamide-alpha-2,3-sialyltransferase, Golgi apparatus | Cmpacna c + Gm1 hs g => CMP + Gd1a hs g + H+ | golgi apparatus | - | ST3GAL2 | -
Sialytransferase 7 ((alpha-N-acetylneuraminyl 2,3-betagalactosyl-1,3)-N-acetyl galactosaminide alpha-2,6-sialytransferase) F | Cmpacna c + Gd1a hs g => CMP + Gt1alpha hs g + H+ | golgi apparatus | - | ST6GALNAC6 | -
Beta-galactoside alpha-2,3-sialyltransferase | Cmpacna c + Gd1a hs g => CMP + Gt1a hs c + H+ | golgi apparatus | - | ST8SIA5 | -
Beta-galactoside alpha-2,3-sialyltransferase | Cmpacna c + Gm3 hs g => CMP + Gd3 hs c + H+ | golgi apparatus | - | ST8SIA1 | -
Beta-1,4 N-acetylgalactosaminyltransferase | Gd3 hs c + UDP-N-acetyl-D-galactosamine => Gd2 hs g + H+ + UDP | golgi apparatus | - | B4GALNT1 | -
Beta-1,3-galactosyltransferase 4 | Gd2 hs g + UDPgalactose => Gd1b hs g + H+ + UDP | golgi apparatus | - | B3GALT4 | -
CMP-N-acetylneuraminate-beta-galactosamide-alpha-2,3-sialyltransferase, Golgi apparatus | Cmpacna c + Gd1b hs g => CMP + Gt1b hs g + H+ | golgi apparatus | - | ST3GAL2 | -
Sialytransferase 7 ((alpha-N-acetylneuraminyl 2,3-betagalactosyl-1,3)-N-acetyl galactosaminide alpha-2,6-sialytransferase) F | Cmpacna c + Gt1b hs g => CMP + Gq1balpha hs c + H+ | golgi apparatus | - | ST6GALNAC6 | -
Beta-galactoside alpha-2,3-sialyltransferase | Cmpacna c + Gt1b hs g => CMP + Gq1b hs c + H+ | golgi apparatus | - | ST8SIA5 | -
Ganglioside O-acetylation | Acetyl-CoA + Gd3 hs c => CoA + Oagd3 hs c | golgi apparatus | - | SLC33A1 | -
Beta-galactoside alpha-2,3-sialyltransferase | Cmpacna c + Gd3 hs c => CMP + Gt3 hs c + H+ | golgi apparatus | - | ST8SIA5 | -
Beta-1,4 N-acetylgalactosaminyltransferase | Gt3 hs c + UDP-N-acetyl-D-galactosamine => Gt2 hs g + H+ + UDP | golgi apparatus | - | B4GALNT1 | -
Beta-1,3-galactosyltransferase 4 | Gt2 hs g + UDPgalactose => Gt1c hs g + H+ + UDP | golgi apparatus | - | B3GALT4 | -
Alpha-N-acetylgalactosaminide alpha-2,6-sialyltransferase 2 | Cmpacna c + Gt1c hs g => CMP + Gq1c hs g + H+ | golgi apparatus | - | ST6GALNAC2 | -
Alpha-N-acetylgalactosaminide alpha-2,6-sialyltransferase 2 | Cmpacna c + Gq1c hs g => CMP + Gp1c hs c + H+ | golgi apparatus | - | ST6GALNAC2 | -
Beta-galactoside alpha-2,3-sialyltransferase | Cmpacna c + Gq1c hs g => CMP + Gp1calpha hs c + H+ | golgi apparatus | - | ST8SIA5 | -
Ganglioside O-acetylation | Acetyl-CoA + Gt3 hs c => CoA + Oagt3 hs c | golgi apparatus | - | SLC33A1 | -
Galactosylceramide sulfotransferase | Galside hs c + 3'-Phosphoadenylyl sulfate => H+ + Adenosine 3',5'-bisphosphate + Sgalside hs c | golgi apparatus | - | GAL3ST1 | -
Ganglioside O-acetylation | Acetyl-CoA + Gd3 hs c => CoA + Oagd3 hs c | cytosol | - | SLC33A1 | -
Ganglioside O-acetylation | Acetyl-CoA + Gt3 hs c => CoA + Oagt3 hs c | cytosol | - | SLC33A1 | -
Glucosylceramidase | Gluside hs c + H2O => Crm hs c + D-Glucose | cytosol | - | GBA1 or GBA1 or GBA1 or GBA1 or GBA1 | -
Ceramide kinase | ATP + Crm hs c => ADP + Crmp hs c + H+ | cytosol | - | CERK or CERK | -
Sphingomyelin synthase (homo sapiens) | Crm hs c + Pchol hs c => Dag hs c + Sphmyln hs c | cytosol | - | SGMS1 | -
Sphingomyelin deacylase | H2O + Sphmyln hs c => Rtotal c + Spc hs c | cytosol | - | - | -
Sphingomyelinase | H2O + Spc hs c => Choline phosphate + H+ + Sphings c | cytosol | - | - | -
Sphingosine kinase | ATP + Sphings c => ADP + H+ + Sphs1p c | cytosol | 2.7.1.91 | SPHK2 | -
Galactosidase, alpha | Digalside hs c + H2O => D-Galactose + Galside hs c | lysosome | - | GLA | -
Beta-galactosidase | Galgluside hs c + H2O => D-Galactose + Gluside hs c | lysosome | - | (GALNS and CTSA and GLB1 and NEU1) or (CTSA and GLB1) | -
Glucosylceramidase | Gluside hs c + H2O => Crm hs c + D-Glucose | lysosome | - | GBA1 or GBA1 or GBA1 or GBA1 or GBA1 | -
N-acetylgalactosaminidase, beta- | Acgbgbside hs c + H+ + UDP => Gbside hs c + UDP-N-acetyl-D-galactosamine | lysosome | - | - | -
N-acetylgalactosaminidase, alpha- | Acgagbside hs c + H+ + UDP => Gbside hs c + UDP-N-acetyl-D-galactosamine | lysosome | - | NAGA | -
Serine C palmitoyltransferase | H+ + Palmitoyl-CoA (n-C16:0CoA) + L-Serine => 3 Dehydrosphinganine + CO2 + CoA | cytosol | 2.3.1.50 | SPTLC1 and SPTLC2 | -
3 Dehydrosphinganine reductase | 3 Dehydrosphinganine + H+ + NADPH => NADP+ + Sphinganine | cytosol | 1.1.1.102 | KDSR | -
Dihydrosphingosine N-acyltransferase | Rtotalcoa c + Sphinganine => CoA + Dhcrm hs c + H+ | cytosol | - | - | -
Dihydroceramide desaturase | Dhcrm hs c + NADP+ => Crm hs c + H+ + NADPH | cytosol | - | DEGS1 or DEGS1 | -
Dihydroceramide desaturase | Dhcrm hs c + FAD => Crm hs c + FADH2 | cytosol | - | DEGS1 or DEGS1 | -
Sphingolipid long chain base kinase  sphinganine | ATP + Sphinganine => ADP + H+ + Sphinganine 1 phosphate | cytosol | 2.7.1.91 | SPHK2 | -
Sphingoid base phosphate phosphatase  sphinganine 1 phosphatase   endoplasmic reticulum | H2O + Sphinganine 1 phosphate => Phosphate + Sphinganine | endoplasmic reticulum | 3.1.3, 3.1.3.-, 3.1.3.4 | SGPP1 | -
Sphingoid base-phosphate phosphatase (sphinganine 1-phosphatase), endoplasmic reticulum | H2O + Sphs1p c => Phosphate + Sphings c | endoplasmic reticulum | 3.1.3.4 | SGPP1 | -
Sphingosine-1-phosphate lyase 1 | Sphinganine 1 phosphate => Ethanolamine phosphate + Hexadecanal | endoplasmic reticulum | 4.1.2.27 | SGPL1 | -
Sphingosine-1-phosphate lyase | H2O + Sphs1p c => Ethanolamine phosphate + H+ + Hexadecanoate (n-C16:0) | endoplasmic reticulum | - | SGPL1 | -
Sphingomyelin phosphodiesterase 3, neutral membrane (neutral sphingomyelinase II) | H2O + Sphmyln hs c => Choline phosphate + Crm hs c + H+ | golgi apparatus | - | SMPD3 or SMPD3 | -
Sphingomyelin phosphodiesterase 3, neutral membrane (neutral sphingomyelinase II) | H2O + Sphmyln hs c => Choline phosphate + Crm hs c + H+ | lysosome | - | SMPD3 or SMPD3 | -
Ceramide glucosyltransferase | Crm hs c + UDPglucose => Gluside hs c + H+ + UDP | endoplasmic reticulum | - | UGCG | -

Subsystem: Sphingolipid Metabolism